One subsystem of 1496.5999.PATRIC.KEGGprot.bhi (csbl/cdifficile_diet_interactions), a genome-scale metabolic model of an organism or community that the file does not name: 15 reactions and 27 genes.
The model file names no subsystems; reactions are grouped by the subsystem or pathway that their identifiers have in BiGG, VMH, KEGG or MetaCyc, so a group may be only a fragment of its pathway.
Gene identifiers with a prefix, such as ppac:PAP_00210, appear to be sequence matches in KEGG and can belong to other species.

- S-Adenosyl-L-methionine + 2-Polyprenyl-6-methoxy-1,4-benzoquinone <=> 2-Polyprenyl-3-methyl-6-methoxy-1,4-benzoquinone + S-Adenosyl-homocysteine + H+ in the cytosol. R08774 (EC 2.1.1.201), encoded by ppac:PAP_00210 or sali:L593_04045 or abat:CFX1CAM_1193.
- 2dmmq7 + S-Adenosyl-L-methionine <=> mql7 + S-Adenosyl-homocysteine + H+ in the cytosol. S-Adenosyl-L-Methione:Demethylmenaquinone Methyltransferase (EC 2.1.1.163), encoded by ppac:PAP_00210 or sali:L593_04045 or abat:CFX1CAM_1193.
- Demethylmenaquinol + S-Adenosyl-L-methionine <=> Menaquinol + S-Adenosyl-homocysteine + H+ in the cytosol. S-adenosyl-L-methione:demethylmenaquinol methyltransferase (EC 2.1.1.163), encoded by ppac:PAP_00210 or sali:L593_04045 or abat:CFX1CAM_1193.
- 2-Octaprenyl-3-methyl-5-hydroxy-6-methoxy-1,4-benzoquinone + S-Adenosyl-L-methionine <=> Ubiquinone-8 + S-Adenosyl-homocysteine + 3 H+ in the cytosol. R05614 (EC 2.1.1.64), encoded by caci:CLOAM1842 or dmz:X794_02625 or bsaf:BSL056_18985 or abao:BEQ56_10890.
- 2-Octaprenyl-6-hydroxyphenol + S-Adenosyl-L-methionine <=> 2-Octaprenyl-6-methoxyphenol + S-Adenosyl-homocysteine + H+ in the cytosol. S-Adenosyl-L-Methionine:3-(All-Trans-Octaprenyl)Benzene-1,2-Diol 2-O-Methyltransferase (EC 2.1.1.222), encoded by caci:CLOAM1842 or dmz:X794_02625 or bsaf:BSL056_18985 or abao:BEQ56_10890.
- 3-Polyprenylcatechol + S-Adenosyl-L-methionine <=> 2-Polyprenyl-6-methoxyphenol + S-Adenosyl-homocysteine + H+ in the cytosol. S-Adenosyl-L-Methionine:3-Polyprenylcatechol 1-O-Methyltransferase; (EC 2.1.1.-, 2.1.1.222), encoded by caci:CLOAM1842 or dmz:X794_02625 or bsaf:BSL056_18985 or abao:BEQ56_10890.
- 2-Polyprenyl-3-methyl-5-hydroxy-6-methoxy-1,4-benzoquinone + S-Adenosyl-L-methionine <=> Q + S-Adenosyl-homocysteine in the cytosol. R08781 (EC 2.1.1.114, 2.1.1.64), encoded by caci:CLOAM1842 or dmz:X794_02625 or bsaf:BSL056_18985 or abao:BEQ56_10890.
- NADH + H+ + mql7 <=> NAD + Menaquinol in the cytosol. Nadh:Menaquinone Oxidoreductase (EC 1.6.5.2), encoded by mhi:Mhar_2273 or cdf:CD630_08100 or rpj:N234_36945 or cdc:CD196_1330 or bbp:BBPR_1114 or dto:TOL2_C35980 or dat:HRM2_16600 or dwd:DSCW_49790.
- 2-Octaprenyl-6-methoxy-1,4-benzoquinone + S-Adenosyl-L-methionine => 2-Octaprenyl-3-methyl-6-methoxy-1,4-benzoquinone + S-Adenosyl-homocysteine + H+ in the cytosol. rxn03397_c (EC 2.1.1.201), encoded by ppac:PAP_00210 or sali:L593_04045 or abat:CFX1CAM_1193.
- Demethylphylloquinone + S-Adenosyl-L-methionine => Vitamin K1 + S-Adenosyl-homocysteine + H+ in the cytosol. rxn04674 (EC 2.1.1.163), encoded by ppac:PAP_00210 or sali:L593_04045 or abat:CFX1CAM_1193.
- L-Tyrosine + 2-Oxoglutarate <=> p-hydroxyphenylpyruvate + L-Glutamate in the cytosol. Tyrosine Transaminase (EC 2.6.1.1, 2.6.1.5, 2.6.1.57), encoded by pdc:CDIF630_03092 or cdf:CD630_13390 or cdf:CD630_15490 or cdf:CD630_01070 or cdf:CD630_23820 or mdv:C5Q96_00430 or cdf:CD630_22000 or tep:TepRe1_2041.
- O2 + p-hydroxyphenylpyruvate => Homogentisate + CO2 in the cytosol. 4-Hydroxyphenylpyruvate-Dioxygenase-Rxn.E (EC 1.13.11.27), encoded by eta:ETA_15010.
- delta-Tocopherol + S-Adenosyl-L-methionine => beta-Tocopherol + S-Adenosyl-homocysteine + H+ in the cytosol. RXN-2562 (EC 2.1.1.95), encoded by syp:SYNPCC7002_A1791 or plp:Ple7327_2620.
- gamma-Tocopherol + S-Adenosyl-L-methionine => Vitamin E + S-Adenosyl-homocysteine + H+ in the cytosol. S-adenosyl-L-methionine:gamma-tocopherol 5-O-methyltransferase (EC 2.1.1.95), encoded by syp:SYNPCC7002_A1791 or plp:Ple7327_2620.
- 2-Polyprenylphenol + CO2 <=> 4-Hydroxy-3-polyprenylbenzoate + H+ in the cytosol. 4-hydroxy-3-polyprenylbenzoate carboxy-lyase (EC 4.1.1.-), encoded by din:Selin_2041.

Subsystem: Ubiquinone and other terpenoid-quinone biosynthesis